Cardiolipin Biosynthesis CL(i-15:0/i-22:0/i-22:0/23:0) (PW619574)

Organism: Bos taurus
Category: Metabolic
Propagated by homology from PW516126

Reactions among these elements
1. Dihydroxyacetone phosphate + NADH => Glycerol 3-phosphate + NAD; catalysed by Glycerol-3-phosphate dehydrogenase [NAD(+)], cytoplasmic (GPD1)
2. Isopentadecanoyl-CoA + Glycerol 3-phosphate => Coenzyme A + LysoPA(i-15:0/0:0); catalysed by Glycerol-3-phosphate acyltransferase

Proteins
Glycerol-3-phosphate dehydrogenase [NAD(+)], cytoplasmic (GPD1, Q5EA88); Glycerol-3-phosphate dehydrogenase [NAD(+)], cytoplasmic (GPD1, Q2HJE6); Phosphatidate cytidylyltransferase 2 (CDS2, A0JNC1); CDP-diacylglycerol--glycerol-3-phosphate 3-phosphatidyltransferase, mitochondrial (PGS1, Q2KJ28); Glycerol-3-phosphate acyltransferase; 1-Acyl-sn-glycerol-3-phosphate acyltransferase epsilon; Phosphatidylglycerophosphatase and protein-tyrosine phosphatase 1; Cardiolipin synthase

Genes in the diagram
GPAM, AGPAT4, PTPMT1, CRLS1

Metabolites
CDP-DG(i-15:0/i-22:0); Coenzyme A; Cytidine monophosphate; Cytidine triphosphate; Dihydroxyacetone phosphate; Glycerol 3-phosphate; Hydrogen Ion; Isodocosanoyl-CoA; Isopentadecanoyl-CoA; LysoPA(i-15:0/0:0); NAD; NADH; PG(16:0/16:0); Phosphate; Pyrophosphate; Water

Description
Cardiolipin (CL) is an important component of the inner mitochondrial membrane where it constitutes about 20% of the total lipid composition. It is essential for the optimal function of numerous enzymes that are involved in mitochondrial energy metabolism (Wikipedia). Cardiolipin biosynthesis occurs mainly in the mitochondria, but there also exists an alternative synthesis route for CDP-diacylglycerol that takes place in the endoplasmic reticulum. This second route may supplement this pathway. All membrane-localized enzymes are coloured dark green in the image. First, dihydroxyacetone phosphate (or glycerone phosphate) from glycolysis is used by the cytosolic enzyme glycerol-3-phosphate dehydrogenase [NAD(+)] to synthesize sn-glycerol 3-phosphate. Second, the mitochondrial outer membrane enzyme glycerol-3-phosphate acyltransferase esterifies an acyl-group to the sn-1 position of sn-glycerol 3-phosphate to form 1-acyl-sn-glycerol 3-phosphate (lysophosphatidic acid or LPA). Third, the enzyme 1-acyl-sn-glycerol-3-phosphate acyltransferase converts LPA into phosphatidic acid (PA or 1,2-diacyl-sn-glycerol 3-phosphate) by esterifying an acyl-group to the sn-2 position of the glycerol backbone. PA is then transferred to the inner mitochondrial membrane to continue cardiolipin synthesis. Fourth, magnesium-dependent phosphatidate cytidylyltransferase catalyzes the conversion of PA into CDP-diacylglycerol. Fifth, CDP-diacylglycerol--glycerol-3-phosphate 3-phosphatidyltransferase synthesizes phosphatidylglycerophosphate (PGP). Sixth, phosphatidylglycerophosphatase and protein-tyrosine phosphatase dephosphorylates PGP to form phosphatidylglycerol (PG). Last, cardiolipin synthase catalyzes the synthesis of cardiolipin by transferring a phosphatidyl group from a second CDP-diacylglycerol to PG. It requires a divalent metal cation cofactor.